One subsystem of Lactobacillus johnsonii strain UBA1158 (Tjmoutinho/Lactobacillus), a genome-scale metabolic model of Lactobacillus johnsonii: 6 reactions and 1 gene.
The model file names no subsystems; reactions are grouped by the subsystem or pathway that their identifiers have in BiGG, VMH, KEGG or MetaCyc, so a group may be only a fragment of its pathway.

reaction | equation | compartment | EC | gene rule | PMID
Hexanoyl-CoA:acetyl-CoA C-acyltransferase | Acetyl-CoA + Hexanoyl-CoA <-> CoA + 3-Oxooctanoyl-CoA | cytosol | 2.3.1.16 | 33959_._341_._peg_._830 | -
Octanoyl-CoA:acetyl-CoA C-acyltransferase | Acetyl-CoA + Octanoyl-CoA <-> CoA + 3-Oxodecanoyl-CoA | cytosol | 2.3.1.16 | 33959_._341_._peg_._830 | -
myristoyl-CoA:acetylCoA C-myristoyltransferase | Acetyl-CoA + Myristoyl-CoA <-> CoA + 3-Oxopalmitoyl-CoA | cytosol | 2.3.1.155, 2.3.1.16 | 33959_._341_._peg_._830 | -
Decanoyl-CoA:acetyl-CoA C-acyltransferase | Acetyl-CoA + Decanoyl-CoA <-> CoA + 3-Oxododecanoyl-CoA | cytosol | 2.3.1.16 | 33959_._341_._peg_._830 | -
butanoyl-CoA:acetyl-CoA C-butanoyltransferase | Acetyl-CoA + Butyryl-CoA <-> CoA + 3-Oxohexanoyl-CoA | cytosol | 2.3.1.16, 2.3.1.9 | 33959_._341_._peg_._830 or 33959_._341_._peg_._830 | -
Lauroyl-CoA:acetyl-CoA C-acyltransferase | Acetyl-CoA + Lauroyl-CoA <-> CoA + 3-Oxotetradecanoyl-CoA | cytosol | 2.3.1.16 | 33959_._341_._peg_._830 | -

Subsystem: Fatty acid elongation